411467.62 (emmamglass/ProbioticsAndWomensHealth): Ascorbate and aldarate metabolism
Organism: Pseudoflavonifractor capillosus ATCC 29799
3 reactions and 7 genes.
The model file names no subsystems; reactions are grouped by the subsystem or pathway that their identifiers have in BiGG, VMH, KEGG or MetaCyc, so a group may be only a fragment of its pathway.
The model names genes by KEGG entries, such as vpn:A21D_03954. These are probably homologs, not this organism's own genes.

- L-Ascorbate + Protein N-pros-phosphohistidine <-> L-Ascorbate 6-phosphate + Protein histidine in the cytosol. rxn07486 (EC 2.7.1.69), encoded by vpn:A21D_03954 or bli:BL01774.
- L-Galactose + NAD <-> L-Galactono-1,4-lactone + NADH + H+ in the cytosol. L-Galactose:Nad+ 1-Oxidoreductase (EC 1.1.1.122, 1.1.1.316), encoded by pbk:Back11_08380 or palb:EJC50_05875 or gms:SOIL9_00500.
- Glucurone + 2 H2O + NAD <-> D-Glucarate + NADH + 3 H+ in the cytosol. D-Glucuronolactone:NAD+ oxidoreductase (EC 1.2.1.3), encoded by cpor:BED41_00575 or fpla:A4U99_05100.